SGB_006 (petemeng/metagenomics-best-practices): wax esters biosynthesis II
Organism: an organism or community that the file does not name
33 reactions and 5 genes.

reaction | equation | compartment | EC | gene rule | PMID
rxn00873_c0: Butanoate:CoA ligase (AMP-forming) | ATP + CoA + Butyrate -> PPi + H+ + AMP + Butyryl-CoA | cytosol | 6.2.1.2, 6.2.1.3 | SGB_006__k141_14574_10 or SGB_006__k141_26827_2 or SGB_006__k141_30010_7 or SGB_006__k141_45418_13 or SGB_006__k141_46508_5 | -
rxn00947_c0: Palmitate:CoA ligase (AMP-forming) | ATP + CoA + Palmitate -> PPi + H+ + AMP + Palmitoyl-CoA | cytosol | 6.2.1.2, 6.2.1.3 | SGB_006__k141_14574_10 or SGB_006__k141_26827_2 or SGB_006__k141_30010_7 or SGB_006__k141_45418_13 or SGB_006__k141_46508_5 | -
rxn05247_c0: FACOAL140(ISO) | ATP + CoA + fa1 -> PPi + AMP + fa1coa | cytosol | 6.2.1.2, 6.2.1.3 | SGB_006__k141_14574_10 or SGB_006__k141_26827_2 or SGB_006__k141_30010_7 or SGB_006__k141_45418_13 or SGB_006__k141_46508_5 | -
rxn05248_c0: FACOAL150(anteiso) | ATP + CoA + fa4 -> PPi + AMP + fa4coa | cytosol | 6.2.1.2, 6.2.1.3 | SGB_006__k141_14574_10 or SGB_006__k141_26827_2 or SGB_006__k141_30010_7 or SGB_006__k141_45418_13 or SGB_006__k141_46508_5 | -
rxn05249_c0: FACOAL150(ISO) | ATP + CoA + fa3 -> PPi + AMP + fa3coa | cytosol | 6.2.1.2, 6.2.1.3 | SGB_006__k141_14574_10 or SGB_006__k141_26827_2 or SGB_006__k141_30010_7 or SGB_006__k141_45418_13 or SGB_006__k141_46508_5 | -
rxn05250_c0: FACOAL160(ISO) | ATP + CoA + fa6 -> PPi + AMP + fa6coa | cytosol | 6.2.1.2, 6.2.1.3 | SGB_006__k141_14574_10 or SGB_006__k141_26827_2 or SGB_006__k141_30010_7 or SGB_006__k141_45418_13 or SGB_006__k141_46508_5 | -
rxn05251_c0: FACOAL170(anteiso) | ATP + CoA + fa12 -> PPi + AMP + fa12coa | cytosol | 6.2.1.2, 6.2.1.3 | SGB_006__k141_14574_10 or SGB_006__k141_26827_2 or SGB_006__k141_30010_7 or SGB_006__k141_45418_13 or SGB_006__k141_46508_5 | -
rxn05252_c0: FACOAL170(ISO) | ATP + CoA + fa11 -> PPi + AMP + fa11coa | cytosol | 6.2.1.2, 6.2.1.3 | SGB_006__k141_14574_10 or SGB_006__k141_26827_2 or SGB_006__k141_30010_7 or SGB_006__k141_45418_13 or SGB_006__k141_46508_5 | -
rxn05736_c0: acyl-coenzyme A ligase | ATP + CoA + Myristic acid -> PPi + H+ + AMP + Myristoyl-CoA | cytosol | 6.2.1.2, 6.2.1.3 | SGB_006__k141_14574_10 or SGB_006__k141_26827_2 or SGB_006__k141_30010_7 or SGB_006__k141_45418_13 or SGB_006__k141_46508_5 | -
rxn08448_c0: fatty-acid-CoA ligase (decanoate transport via vectoral Co-A coupling) | ATP [cytosol] + CoA [cytosol] + H+ [extracellular space] + Decanoate [extracellular space] -> PPi [cytosol] + 2 H+ [cytosol] + AMP [cytosol] + Decanoyl-CoA [cytosol] | several | 6.2.1.2, 6.2.1.3 | SGB_006__k141_14574_10 or SGB_006__k141_26827_2 or SGB_006__k141_30010_7 or SGB_006__k141_45418_13 or SGB_006__k141_46508_5 | -
rxn08449_c0: fatty-acid-CoA ligase (dodecanoate transport via vectoral Co-A coupling) | ATP [cytosol] + CoA [cytosol] + H+ [extracellular space] + ddca [extracellular space] -> PPi [cytosol] + 2 H+ [cytosol] + AMP [cytosol] + Lauroyl-CoA [cytosol] | several | 6.2.1.2, 6.2.1.3 | SGB_006__k141_14574_10 or SGB_006__k141_26827_2 or SGB_006__k141_30010_7 or SGB_006__k141_45418_13 or SGB_006__k141_46508_5 | -
rxn08450_c0: fatty-acid-CoA ligase (tetradecanoate transport via vectoral Co-A coupling) | ATP [cytosol] + CoA [cytosol] + H+ [extracellular space] + Myristic acid [extracellular space] -> PPi [cytosol] + 2 H+ [cytosol] + AMP [cytosol] + Myristoyl-CoA [cytosol] | several | 6.2.1.2, 6.2.1.3 | SGB_006__k141_14574_10 or SGB_006__k141_26827_2 or SGB_006__k141_30010_7 or SGB_006__k141_45418_13 or SGB_006__k141_46508_5 | -
rxn08451_c0: fatty-acid-CoA ligase (tetradecenoate transport via vectoral Co-A coupling) | ATP [cytosol] + CoA [cytosol] + H+ [extracellular space] + tetradecenoate [extracellular space] -> PPi [cytosol] + H+ [cytosol] + AMP [cytosol] + Tetradecenoyl-CoA [cytosol] | several | 6.2.1.2, 6.2.1.3 | SGB_006__k141_14574_10 or SGB_006__k141_26827_2 or SGB_006__k141_30010_7 or SGB_006__k141_45418_13 or SGB_006__k141_46508_5 | -
rxn08452_c0: fatty-acid-CoA ligase (hexadecanoate transport via vectoral Co-A coupling) | ATP [cytosol] + CoA [cytosol] + H+ [extracellular space] + Palmitate [extracellular space] -> PPi [cytosol] + 2 H+ [cytosol] + AMP [cytosol] + Palmitoyl-CoA [cytosol] | several | 6.2.1.2, 6.2.1.3 | SGB_006__k141_14574_10 or SGB_006__k141_26827_2 or SGB_006__k141_30010_7 or SGB_006__k141_45418_13 or SGB_006__k141_46508_5 | -
rxn08453_c0: fatty-acid-CoA ligase (hexadecenoate transport via vectoral Co-A coupling) | ATP [cytosol] + CoA [cytosol] + H+ [extracellular space] + hexadecenoate [extracellular space] -> PPi [cytosol] + H+ [cytosol] + AMP [cytosol] + Hexadecenoyl-CoA [cytosol] | several | 6.2.1.2, 6.2.1.3 | SGB_006__k141_14574_10 or SGB_006__k141_26827_2 or SGB_006__k141_30010_7 or SGB_006__k141_45418_13 or SGB_006__k141_46508_5 | -
rxn08454_c0: fatty-acid-CoA ligase (octadecanoate transport via vectoral Co-A coupling) | ATP [cytosol] + CoA [cytosol] + H+ [extracellular space] + ocdca [extracellular space] -> PPi [cytosol] + 2 H+ [cytosol] + AMP [cytosol] + strcoa [cytosol] | several | 6.2.1.2, 6.2.1.3 | SGB_006__k141_14574_10 or SGB_006__k141_26827_2 or SGB_006__k141_30010_7 or SGB_006__k141_45418_13 or SGB_006__k141_46508_5 | -
rxn08455_c0: fatty-acid-CoA ligase (octadecenoate transport via vectoral Co-A coupling) | ATP [cytosol] + CoA [cytosol] + H+ [extracellular space] + octadecenoate [extracellular space] -> PPi [cytosol] + H+ [cytosol] + AMP [cytosol] + Octadecenoyl-CoA [cytosol] | several | 6.2.1.2, 6.2.1.3 | SGB_006__k141_14574_10 or SGB_006__k141_26827_2 or SGB_006__k141_30010_7 or SGB_006__k141_45418_13 or SGB_006__k141_46508_5 | -
rxn08456_c0: fatty-acid-CoA ligase (hexanoate transport via vectoral Co-A coupling) | ATP [cytosol] + CoA [cytosol] + H+ [extracellular space] + Hexanoate [extracellular space] -> PPi [cytosol] + 2 H+ [cytosol] + AMP [cytosol] + Hexanoyl-CoA [cytosol] | several | 6.2.1.2, 6.2.1.3 | SGB_006__k141_14574_10 or SGB_006__k141_26827_2 or SGB_006__k141_30010_7 or SGB_006__k141_45418_13 or SGB_006__k141_46508_5 | -
rxn08457_c0: fatty-acid-CoA ligase (octanoate transport via vectoral Co-A coupling) | ATP [cytosol] + CoA [cytosol] + H+ [extracellular space] + octanoate [extracellular space] -> PPi [cytosol] + 2 H+ [cytosol] + AMP [cytosol] + Octanoyl-CoA [cytosol] | several | 6.2.1.2, 6.2.1.3 | SGB_006__k141_14574_10 or SGB_006__k141_26827_2 or SGB_006__k141_30010_7 or SGB_006__k141_45418_13 or SGB_006__k141_46508_5 | -
rxn09444_c0: octanoyl-CoA ligase | ATP + CoA + octanoate -> PPi + H+ + AMP + Octanoyl-CoA | cytosol | 6.2.1.2, 6.2.1.3 | SGB_006__k141_14574_10 or SGB_006__k141_26827_2 or SGB_006__k141_30010_7 or SGB_006__k141_45418_13 or SGB_006__k141_46508_5 | -
rxn09447_c0: fatty-acid--CoA ligase (octadecynoate) | ATP + CoA + octadecynoate -> PPi + AMP + Octadecynoyl-CoA | cytosol | 6.2.1.2, 6.2.1.3 | SGB_006__k141_14574_10 or SGB_006__k141_26827_2 or SGB_006__k141_30010_7 or SGB_006__k141_45418_13 or SGB_006__k141_46508_5 | -
rxn09449_c0: acyl-coenzyme A ligase | ATP + CoA + ocdca -> PPi + H+ + AMP + strcoa | cytosol | 6.2.1.2, 6.2.1.3 | SGB_006__k141_14574_10 or SGB_006__k141_26827_2 or SGB_006__k141_30010_7 or SGB_006__k141_45418_13 or SGB_006__k141_46508_5 | -
rxn09452_c0: acyl-coenzyme A ligase | ATP + CoA + ddca -> PPi + H+ + AMP + Lauroyl-CoA | cytosol | 6.2.1.2, 6.2.1.3 | SGB_006__k141_14574_10 or SGB_006__k141_26827_2 or SGB_006__k141_30010_7 or SGB_006__k141_45418_13 or SGB_006__k141_46508_5 | -
rxn09453_c0: fatty-acid--CoA ligase (decanoate), peroxisomal | ATP + CoA + Decanoate -> PPi + H+ + AMP + Decanoyl-CoA | cytosol | 6.2.1.2, 6.2.1.3 | SGB_006__k141_14574_10 or SGB_006__k141_26827_2 or SGB_006__k141_30010_7 or SGB_006__k141_45418_13 or SGB_006__k141_46508_5 | -
rxn10019_c0: fatty-acid--CoA ligase (Iso-C16:1) | ATP + CoA + Fatty acid (Iso-C16:1) <-> PPi + H+ + AMP + Iso-C16:1 CoA | cytosol | 6.2.1.2, 6.2.1.3 | SGB_006__k141_14574_10 or SGB_006__k141_26827_2 or SGB_006__k141_30010_7 or SGB_006__k141_45418_13 or SGB_006__k141_46508_5 | -
rxn10020_c0: fatty-acid--CoA ligase (anteiso-C17:1) | ATP + CoA + Fatty acid (Anteiso-C17:1) <-> PPi + H+ + AMP + Anteiso-C17:1 CoA | cytosol | 6.2.1.2, 6.2.1.3 | SGB_006__k141_14574_10 or SGB_006__k141_26827_2 or SGB_006__k141_30010_7 or SGB_006__k141_45418_13 or SGB_006__k141_46508_5 | -
rxn10021_c0: fatty-acid--CoA ligase (Iso-C17:1) | ATP + CoA + Fatty acid (Iso-C17:1) <-> PPi + H+ + AMP + Iso-C17:1 CoA | cytosol | 6.2.1.2, 6.2.1.3 | SGB_006__k141_14574_10 or SGB_006__k141_26827_2 or SGB_006__k141_30010_7 or SGB_006__k141_45418_13 or SGB_006__k141_46508_5 | -
rxn10404_c0: fatty-acid--CoA ligase (Iso-C14:0) | ATP + CoA + fa1 -> PPi + AMP + Iso-C14:0 CoA | cytosol | 6.2.1.2, 6.2.1.3 | SGB_006__k141_14574_10 or SGB_006__k141_26827_2 or SGB_006__k141_30010_7 or SGB_006__k141_45418_13 or SGB_006__k141_46508_5 | -
rxn10405_c0: fatty-acid--CoA ligase (anteiso-C15:0) | ATP + CoA + fa4 -> PPi + AMP + Anteiso-C15:0 CoA | cytosol | 6.2.1.2, 6.2.1.3 | SGB_006__k141_14574_10 or SGB_006__k141_26827_2 or SGB_006__k141_30010_7 or SGB_006__k141_45418_13 or SGB_006__k141_46508_5 | -
rxn10406_c0: fatty-acid--CoA ligase (Iso-C15:0) | ATP + CoA + fa3 -> PPi + AMP + Iso-C15:0 CoA | cytosol | 6.2.1.2, 6.2.1.3 | SGB_006__k141_14574_10 or SGB_006__k141_26827_2 or SGB_006__k141_30010_7 or SGB_006__k141_45418_13 or SGB_006__k141_46508_5 | -
rxn10407_c0: fatty-acid--CoA ligase (Iso-C16:0) | ATP + CoA + fa6 -> PPi + AMP + Iso-C16:0 CoA | cytosol | 6.2.1.2, 6.2.1.3 | SGB_006__k141_14574_10 or SGB_006__k141_26827_2 or SGB_006__k141_30010_7 or SGB_006__k141_45418_13 or SGB_006__k141_46508_5 | -
rxn10409_c0: fatty-acid--CoA ligase (Iso-C17:0) | ATP + CoA + fa11 -> PPi + AMP + Iso-C17:0 CoA | cytosol | 6.2.1.2, 6.2.1.3 | SGB_006__k141_14574_10 or SGB_006__k141_26827_2 or SGB_006__k141_30010_7 or SGB_006__k141_45418_13 or SGB_006__k141_46508_5 | -
rxn12282_c0: acyl coa transferase (c18:1(c9)) | ATP + CoA + Oleate -> PPi + H+ + AMP + cis-octadec-9-enoyl-coa | cytosol | 6.2.1.2, 6.2.1.3 | SGB_006__k141_14574_10 or SGB_006__k141_26827_2 or SGB_006__k141_30010_7 or SGB_006__k141_45418_13 or SGB_006__k141_46508_5 | -

Genes: SGB_006__k141_14574_10, SGB_006__k141_26827_2, SGB_006__k141_30010_7, SGB_006__k141_45418_13, SGB_006__k141_46508_5